AGORA2 Escherichia coli O104 H4 str 11 4632 C1: Glycolysis/gluconeogenesis
Organism: Escherichia coli O104 H4 str 11 4632 C1
38 reactions and 70 genes.

reaction | equation | compartment | EC | gene rule | PMID
6-phospho-beta-glucosidase | H2O + Salicin 6-phosphate → 2-(Hydroxymethyl)phenol + D-Glucose 6-phosphate | cytosol | 3.2.1.86 | EUKG_RS20730 or WP_000078722.1 or EUKG_RS01170 or EUKG_RS08750 or WP_001387034.1 or WP_000643236.1 or WP_000012618.1 or WP_000110337.1 | -
alpha-D-Glucose 6-phosphate ketol-isomerase | D-Glucose 6-phosphate ⇌ beta-D-glucose 6-phosphate | cytosol | 5.3.1.9 | WP_000789986.1 or EUKG_RS19195 | -
beta-D-Glucose 6-phosphate ketol-isomerase | beta-D-glucose 6-phosphate ⇌ D-Fructose 6-phosphate | cytosol | 5.3.1.9 | WP_000789986.1 or EUKG_RS19195 | -
Phosphofructokinase | ATP + D-Fructose 6-phosphate → ADP + D-Fructose 1,6-bisphosphate + H+ | cytosol | 2.7.1.11 | 1068617.3.1130_22.peg or 1068617.3.3764_23.peg | -
Fructose-Bisphosphate Aldolase | D-Fructose 1,6-bisphosphate ⇌ Dihydroxyacetone phosphate + Glyceraldehyde 3-phosphate | cytosol | 4.1.2.13 | 1068617.3.4247_4.peg or 1068617.3.5098_5.peg | -
Triose-Phosphate Isomerase | Dihydroxyacetone phosphate ⇌ Glyceraldehyde 3-phosphate | cytosol | 5.3.1.1 | 1068617.3.1133_45.peg | -
Glyceraldehyde-3-Phosphate Dehydrogenase | Glyceraldehyde 3-phosphate + NAD+ + phosphate ⇌ 3-Phospho-D-glyceroyl phosphate + H+ + NADH | cytosol | 1.2.1.12, 1.2.1.59 | 1068617.3.3362_11.peg | -
Acylphosphatase | 3-Phospho-D-glyceroyl phosphate + H2O → 3-Phospho-D-glycerate + H+ + phosphate | cytosol | 3.6.1.7 | EUKG_RS12240 | -
Phosphoglycerate Kinase | 3-Phospho-D-glycerate + ATP ⇌ 3-Phospho-D-glyceroyl phosphate + ADP | cytosol | 2.7.2.3 | 1068617.3.5099_30.peg | -
Diphosphoglyceromutase | 3-Phospho-D-glyceroyl phosphate ⇌ 2,3-bisphosphonato-D-glycerate(5-) + H+ | cytosol | 5.4.2.4 | EUKG_RS05320 | -
Phosphoglycerate Mutase | D-Glycerate 2-phosphate ⇌ 3-Phospho-D-glycerate | cytosol | 5.4.2.1, 5.4.2.11, 5.4.2.12 | 1068617.3.1679_33.peg or 1068617.3.2439_33.peg | -
Fructose-Bisphosphatase | D-Fructose 1,6-bisphosphate + H2O → D-Fructose 6-phosphate + phosphate | cytosol | 3.1.3.11 | 1068617.3.1139_10.peg or 1068617.3.1483_8.peg or 1068617.3.5108_10.peg | -
Glucose-6-Phosphate Isomerase | D-Glucose 6-phosphate ⇌ D-Fructose 6-phosphate | cytosol | 5.3.1.9 | 1068617.3.1240_27.peg | -
phosphoglucomutase | beta D-Glucose 1-phosphate ⇌ beta-D-glucose 6-phosphate | cytosol | 5.4.2.2 | (WP_000775799.1 or EUKG_RS09650) or (EUKG_RS09650 or WP_000775799.1) | -
Phosphoglucomutase | D-Glucose 1-phosphate ⇌ D-Glucose 6-phosphate | cytosol | 5.4.2.2, 5.4.2.5, 5.4.2.8 | (WP_000974363.1 or EUKG_RS13900) or (WP_000775799.1 or EUKG_RS09650) | -
Salicin 6 phosphate glucohydrolase | H2O + Salicin 6-phosphate → 2-(Hydroxymethyl)phenol + beta-D-glucose 6-phosphate | cytosol | 3.2.1.86 | EUKG_RS02155 or (WP_000643236.1 or WP_001387034.1 or EUKG_RS01170 or WP_000078722.1 or EUKG_RS20730 or EUKG_RS08750 or WP_000012618.1 or WP_000110337.1) or (WP_000643236.1 or WP_001387034.1 or EUKG_RS08750 or EUKG_RS01170 or EUKG_RS20730 or WP_000078722.1 or WP_000110337.1 or WP_000012618.1) | -
Arbutin 6-phosphate glucohydrolase | Arbutin 6-phosphate + H2O → D-Glucose 6-phosphate + Hydroquinone | cytosol | 3.2.1.86 | EUKG_RS08750 or EUKG_RS20730 or WP_000078722.1 or EUKG_RS01170 or WP_001387034.1 or WP_000643236.1 or WP_000110337.1 or WP_000012618.1 | -
Arbutin 6-phosphate glucohydrolase | Arbutin 6-phosphate + H2O → beta-D-glucose 6-phosphate + Hydroquinone | cytosol | 3.2.1.86 | EUKG_RS02155 or (WP_000643236.1 or WP_001387034.1 or EUKG_RS08750 or EUKG_RS01170 or EUKG_RS20730 or WP_000078722.1 or WP_000110337.1 or WP_000012618.1) or (WP_000643236.1 or WP_001387034.1 or EUKG_RS08750 or EUKG_RS01170 or WP_000078722.1 or EUKG_RS20730 or WP_000110337.1 or WP_000012618.1) | -
alpha-D-Hexose 1-phosphate 1,6-phosphomutase | alpha-D-Hexose 1-phosphate ⇌ alpha-D-Hexose 6-phosphate | cytosol | - | WP_000775799.1 or EUKG_RS09650 | -
alcohol dehydrogenase (ethanol) | Ethanol + NAD+ ⇌ Acetaldehyde + H+ + NADH | cytosol | 1.1.1.1, 1.1.1.71 | (EUKG_RS21665 or WP_000061766.1 or WP_001386983.1 or EUKG_RS17845 or EUKG_RS10315 or EUKG_RS15525 or EUKG_RS19935 or WP_000737352.1 or EUKG_RS28350 or EUKG_RS09035) or (WP_000061766.1 or EUKG_RS21665 or EUKG_RS17845 or WP_001386983.1 or EUKG_RS15525 or EUKG_RS10315 or WP_000737352.1 or EUKG_RS19935 or EUKG_RS28350 or EUKG_RS09035) | -
Aldehyde Dehydrogenase (Acetaldehyde, NAD) | Acetaldehyde + H2O + NAD+ → Acetate + 2 H+ + NADH | cytosol | 1.2.1.3, 1.2.1.5 | WP_000153502.1 or WP_001075711.1 or WP_000183978.1 or WP_000115944.1 | -
Acetyl Coenzyme A Synthetase | Acetate + ATP + CoA → Acetyl-CoA + AMP + Diphosphate | cytosol | 6.2.1.1 | EUKG_RS18960 or WP_000078239.1 | -
pyruvate dehydrogenase (dihydrolipoamide) reversible | S-Acetyldihydrolipoamide + CoA ⇌ Acetyl-CoA + dihydrolipoamide | cytosol | 2.3.1.12 | EUKG_RS16645 | -
pyruvate dehydrogenase (dihydrolipoamide dehydrogenase) | dihydrolipoamide + NAD+ → H+ + lipoamide + NADH | cytosol | 1.8.1.4 | EUKG_RS16640 or EUKG_RS16640 or EUKG_RS15645 | -
aldehyde dehydrogenase D glyceraldehyde NAD | D-Glyceraldehyde + H2O + NAD+ → D-glycerate + 2 H+ + NADH | cytosol | - | WP_000115944.1 or WP_000183978.1 or WP_001075711.1 or WP_000153502.1 | -
6-phospho-beta-glucosidase | 6-Phospho-beta-D-glucosyl-(1,4)-D-glucose + H2O → D-Glucose 6-phosphate + D-glucose | cytosol | 3.2.1.86 | (EUKG_RS08750 or EUKG_RS20730 or WP_000078722.1 or EUKG_RS01170 or WP_001387034.1 or WP_000643236.1 or WP_000110337.1 or WP_000012618.1) or (WP_000643236.1 or WP_001387034.1 or EUKG_RS08750 or EUKG_RS01170 or WP_000078722.1 or EUKG_RS20730 or WP_000110337.1 or WP_000012618.1) | -
aldose 1-epimerase (glucose), reversible | beta D-glucose ⇌ D-glucose | cytosol | 5.1.3.3 | (EUKG_RS13590 or EUKG_RS19920) or EUKG_RS13575 | -
Hexokinase (D-Glucose:ATP) | ATP + D-glucose → ADP + D-Glucose 6-phosphate + H+ | cytosol | 2.7.1.1, 2.7.1.2 | EUKG_RS03610 or WP_000170346.1 | -
Enolase | D-Glycerate 2-phosphate ⇌ H2O + Phosphoenolpyruvate | cytosol | 4.2.1.11 | 1068617.3.4935_3.peg | -
Pyruvate Kinase | ADP + H+ + Phosphoenolpyruvate → ATP + Pyruvate | cytosol | 2.7.1.40 | 1068617.3.3666_36.peg or 1068617.3.3905_36.peg | -
L-Lactate Dehydrogenase | L-lactate + NAD+ ⇌ H+ + NADH + Pyruvate | cytosol | 1.1.1.27 | EUKG_RS21565 or EUKG_RS21565 | -
phosphoenolpyruvate synthase | ATP + H2O + Pyruvate → AMP + 2 H+ + Phosphoenolpyruvate + phosphate | cytosol | 2.7.9.2 | WP_000069375.1 or EUKG_RS07720 | -
fructose-1-phosphate kinase | ATP + D-Fructose 1-phosphate → ADP + D-Fructose 1,6-bisphosphate + H+ | cytosol | 2.7.1.56 | (unknown gene and (WP_000091263.1 or EUKG_RS04750)) or (EUKG_RS13585 or WP_000053415.1) | -
Glucose-1-phosphatase, irreversible | D-Glucose 1-phosphate + H2O → D-glucose + phosphate | cytosol | - | EUKG_RS12070 | -
glucose-1-phosphate adenylyltransferase | ATP + D-Glucose 1-phosphate + H+ → ADP alpha-D-glucoside(2-) + Diphosphate | cytosol | 2.7.7.27 | unknown gene and (WP_000253975.1 or EUKG_RS22605) | -
ATPD-glucose 6-phosphotransferase | ATP + beta D-glucose → ADP + beta-D-glucose 6-phosphate + H+ | cytosol | 2.7.1.1 | EUKG_RS03610 or WP_000170346.1 | -
3-Phospho-D-erythronate hydro-lyase | 3-Phospho-D-erythronate ⇌ H2O + Phosphoenol-4-deoxy-3-tetrulosonate | cytosol | - | EUKG_RS04325 or WP_001255609.1 | -
Phosphofructokinase | ATP + D-Tagatose 6-phosphate → ADP + H+ + D-Tagatose 1,6-biphosphate | cytosol | 2.7.1.11 | ((EUKG_RS04750 or WP_000091263.1) and unknown gene) or EUKG_RS19740 or (WP_000053415.1 or EUKG_RS13585) | -